AGORA 1.03 Prevotella bivia DSM 20514: Aminosugar metabolism
Organism: Prevotella bivia DSM 20514
11 reactions and 12 genes.

1. Hexosaminidase (AHEXASE3), EC 3.2.1.52
   N,N-diacetylchitobiose + Water <=> 2 N-acetyl-D-glucosamine  (cytosol)
   Genes: g.27853.CDS.73 or g.27853.CDS.2180

2. N-Acetyl-D-glucosamine amidohydrolase (ACGAMH)
   N-acetyl-D-glucosamine + Water => acetate + D-Glucosamine  (cytosol)
   Genes: g.27853.CDS.2114

3. CDPglucose 4,6-hydro-lyase (CDPGHL)
   CDPglucose => CDP-4-dehydro-6-deoxy-D-glucose + Water  (cytosol)
   Genes: g.27853.CDS.1525

4. UDP-N-Acetylglucosamine Diphosphorylase (UAGDP), EC 2.7.7.23
   N-Acetyl-D-glucosamine 1-phosphate + proton + UTP => Diphosphate + UDP-N-acetyl-alpha-D-glucosamine(2-)  (cytosol)
   Genes: unknown gene

5. UDP-N-acetylglucosamine 2-epimerase (UAG2E), EC 5.1.3.14
   UDP-N-acetyl-alpha-D-glucosamine(2-) <=> UDP-N-acetyl-D-mannosamine  (cytosol)
   Genes: g.27853.CDS.973

6. UDP-N-acetyl-D-glucosamine 2-epimerase (Hydrolysis) (UAG2EMA), EC 3.2.1.183, 5.1.3.14, 5.1.3.7
   Water + UDP-N-acetyl-alpha-D-glucosamine(2-) <=> N-acetyl-D-mannosamine + proton + UDP  (cytosol)
   Genes: g.27853.CDS.973

7. UDP-N-Acetylglucosamine 4-Epimerase (UAG4E), EC 5.1.3.2, 5.1.3.7
   UDP-N-acetyl-alpha-D-glucosamine(2-) <=> UDP-N-acetyl-D-galactosamine(2-)  (cytosol)
   Genes: g.27853.CDS.80

8. UDP-N-acetylglucosamine acyltransferase (UAGAAT), EC 2.3.1.129
   (R)-3-Hydroxytetradecanoyl-[acyl-carrier protein] + UDP-N-acetyl-alpha-D-glucosamine(2-) <=> acyl carrier protein + UDP-3-O-(3-hydroxytetradecanoyl)-N-acetylglucosamine  (cytosol)
   Genes: g.27853.CDS.670 or g.27853.CDS.2008

9. UDP-N-acetylglucosamine 1-carboxyvinyltransferase (EC 2.5.1.7) (UAGCVT_r)
   Phosphoenolpyruvate + UDP-N-acetyl-alpha-D-glucosamine(2-) <=> hydrogenphosphate + UDP-N-acetyl-3-O-(1-carboxyvinyl)-D-glucosamine  (cytosol)
   Genes: g.27853.CDS.1165

10. Glucosamine-6-Phosphate Deaminase (G6PDA), EC 3.5.99.6
   D-Glucosamine 6-phosphate + Water => D-Fructose 6-phosphate + Ammonium  (cytosol)
   Genes: g.27853.CDS.1900 or g.27853.CDS.1910

11. Glutamine-Fructose-6-Phosphate Transaminase (GF6PTA), EC 2.6.1.16
   D-Fructose 6-phosphate + L-glutamine => D-Glucosamine 6-phosphate + L-glutamate(1-)  (cytosol)
   Genes: 868129.3.peg.2171